One subsystem of 1550024.413 (emmamglass/ProbioticsAndWomensHealth), a genome-scale metabolic model of Ruthenibacterium lactatiformans: 6 reactions and 11 genes.
The model file names no subsystems; reactions are grouped by the subsystem or pathway that their identifiers have in BiGG, VMH, KEGG or MetaCyc, so a group may be only a fragment of its pathway.
The model names genes by KEGG entries, such as ssm:Spirs_2562. These are probably homologs, not this organism's own genes.

- Propionate + ATP <-> Propionyl phosphate + ADP in the cytosol. ATP:propanoate phosphotransferase (EC 2.7.2.1, 2.7.2.15), encoded by ssm:Spirs_2562 or fpra:CG447_10445 or eba:ebA4979.
- Phosphate + Propionyl-CoA <-> CoA + Propionyl phosphate in the cytosol. PTAALT-RXN (EC 2.3.1.-, 2.3.1.222, 2.3.1.8), encoded by rus:RBI_I00814.
- 2-Hydroxybutyrate + NAD <-> NADH + H+ + 2-Oxobutyrate in the cytosol. 2-Hydroxybutyrate:NAD+ oxidoreductase (EC 1.1.1.27), encoded by cbol:CGC65_07150 or capr:EQM14_15375.
- 2-Oxobutyrate + CoA <-> Formate + Propionyl-CoA in the cytosol. 2-Oxobutanoate formate lyase (EC 2.3.1.-, 2.3.1.54), encoded by cbol:CGC65_28105 or lacy:A4V08_19700 or csci:HDCHBGLK_03450.
- 1,2-Propanediol + NAD <-> NADH + H+ + L-Lactaldehyde in the cytosol. Propane-1,2-diol:NAD+ oxidoreductase (EC 1.1.1.77), encoded by abao:BEQ56_06400.
- Glycerone-phosphate -> Phosphate + 2-Oxopropanal in the cytosol. Glycerone-Phosphate Phosphate-Lyase (Methylglyoxal-Forming) (EC 4.2.3.3), encoded by rbp:B6259_00255.

Genes: cbol:CGC65_28105, lacy:A4V08_19700, csci:HDCHBGLK_03450, ssm:Spirs_2562, fpra:CG447_10445, eba:ebA4979, cbol:CGC65_07150, capr:EQM14_15375, rus:RBI_I00814, abao:BEQ56_06400, rbp:B6259_00255

Subsystem: Propanoate metabolism